One subsystem of AGORA2 Mycobacterium abscessus 5S 0817, a genome-scale metabolic model of Mycobacterium abscessus 5S 0817, version 2.01: 5 reactions and 7 genes.
Reactions are grouped by the subsystem they have in other AGORA2 strains.

1. 4-oxalocrotonate tautomerase, EC 5.3.2.6
   2-Hydroxymuconate ⇌ 4-Oxalocrotonate  (cytoplasm)
   Genes: HJ75_RS06185
   MetaNetX MNXR59574

2. benzoate 1,2-dioxygenase, EC 1.14.12.10
   benzoate + H+ + NADH + O2 → cis-1,2-dihydroxycyclohexa-3,5-diene-1-carboxylate + NAD+  (cytoplasm)
   Genes: HJ75_RS0125405
   MetaNetX MNXR986

3. Benzoate 1,2-dioxygenase, NADP, EC 1.14.12.10
   benzoate + H+ + NADPH + O2 → cis-1,2-dihydroxycyclohexa-3,5-diene-1-carboxylate + NADP+  (cytoplasm)
   Genes: HJ75_RS0125405
   MetaNetX MNXR16233

4. 3-oxoadipate enol-lactone hydrolase, EC 3.1.1.24
   5-Oxo-4,5-dihydrofuran-2-acetate + H2O → 3-Oxoadipate + H+  (cytoplasm)
   Genes: HJ75_RS05310 or HJ75_RS12125 or HJ75_RS07375 or HJ75_RS12135
   MetaNetX MNXR4008

5. 2-Carboxy-2,5-dihydro-5-oxofuran-2-acetate lyase (decyclizing), EC 5.5.1.2
   2-Carboxy-2,5-dihydro-5-oxofuran-2-acetate ⇌ 3-Carboxy-cis,cis-muconate + H+  (cytoplasm)
   Genes: HJ75_RS05680
   MetaNetX MNXR3655

Genes: HJ75_RS06185, HJ75_RS0125405, HJ75_RS05310, HJ75_RS12125, HJ75_RS07375, HJ75_RS12135, HJ75_RS05680

Subsystem: Benzoate degradation